RPMI_8226 (SysBioChalmers/EnzymeConstrained_humanModels): Glycosylphosphatidylinositol (GPI)-anchor biosynthesis
Organism: Homo sapiens
26 reactions and 23 genes.

- PI pool + UDP-N-acetylglucosamine -> H+ + N-acetyl-D-glucosaminylphosphatidylinositol + UDP in the cytosol. HMR_8379 (EC 2.4.1.198), encoded by (PIGQ and PIGH and PIGC and PIGA) or HERC3 or PYURF or PIGP.
- H2O + N-acetyl-D-glucosaminylphosphatidylinositol -> 6-(alpha-D-glucosaminyl)-1-phosphatidyl-1D-myo-inositol + acetate in the cytosol. HMR_8380 (EC 3.5.1.89), encoded by PIGL.
- PI pool + UDP-N-acetylglucosamine -> H+ + N-acetyl-D-glucosaminylphosphatidylinositol + UDP in the endoplasmic reticulum. HMR_7185 (EC 2.4.1.198), encoded by (PIGQ and PIGH and PIGC and PIGA) or HERC3 or PYURF or PIGP.
- H2O + N-acetyl-D-glucosaminylphosphatidylinositol -> 6-(alpha-D-glucosaminyl)-1-phosphatidyl-1D-myo-inositol + acetate in the endoplasmic reticulum. HMR_7186 (EC 3.5.1.89), encoded by PIGL.
- 6-(alpha-D-glucosaminyl)-1-phosphatidyl-1D-myo-inositol + palmitoyl-CoA -> CoA + glucosaminyl-acylphosphatidylinositol in the endoplasmic reticulum. HMR_7187 (EC 2.3.-.-), encoded by PIGW.
- dolichyl-phosphate-D-mannose + glucosaminyl-acylphosphatidylinositol -> dolichyl-phosphate + mgacpail heparan sulfate in the endoplasmic reticulum. HMR_8383 (EC 2.4.1.-), encoded by PIGM and PIGX.
- dolichyl-phosphate-D-mannose + mgacpail heparan sulfate -> dolichyl-phosphate + m2gacpail heparan sulfate in the endoplasmic reticulum. HMR_8384 (EC 2.4.1.-), encoded by PIGV.
- dolichyl-phosphate-D-mannose + m2gacpail heparan sulfate -> dolichyl-phosphate + m3gacpail heparan sulfate in the endoplasmic reticulum. HMR_8385 (EC 2.4.1.-), encoded by PIGB.
- m3gacpail heparan sulfate + PE-LD pool -> 1,2-diacylglycerol-LD-PE pool + em3gacpail heparan sulfate in the endoplasmic reticulum. HMR_8393, encoded by PIGF or PIGO or PIGG.
- em3gacpail heparan sulfate + PE-LD pool -> 1,2-diacylglycerol-LD-PE pool + emem2gacpail heparan sulfate in the endoplasmic reticulum. HMR 8395, encoded by PIGF or PIGG.
- emem2gacpail heparan sulfate + PE-LD pool -> 1,2-diacylglycerol-LD-PE pool + gpi heparan sulfate in the endoplasmic reticulum. HMR 8399 (EC 2.7.-.-), encoded by PIGN.
- glycophosphatidylinositol-(GPI)-anchored-protein-precursor + gpi heparan sulfate -> gpi_prot heparan sulfate + gpi_sig in the endoplasmic reticulum. HMR_8404, encoded by PIGS and PIGU and PIGT and PIGK and GPAA1.
- gpi_prot heparan sulfate + H2O -> dgpi_prot heparan sulfate + H+ + palmitate in the endoplasmic reticulum. HMR_8405 (EC 3.1.-.-), encoded by PGAP1.
- em3gacpail heparan sulfate + PE-LD pool -> 1,2-diacylglycerol-LD-PE pool + em2emgacpail heparan sulfate in the endoplasmic reticulum. HMR 8397 (EC 2.7.-.-), encoded by PIGN.
- em2emgacpail heparan sulfate + PE-LD pool -> 1,2-diacylglycerol-LD-PE pool + gpi heparan sulfate in the endoplasmic reticulum. HMR_8398, encoded by PIGF or PIGG.
- em2emgacpail heparan sulfate + glycophosphatidylinositol-(GPI)-anchored-protein-precursor -> em2emgacpail_prot heparan sulfate + gpi_sig in the endoplasmic reticulum. HMR_8402, encoded by PIGS and PIGU and PIGT and PIGK and GPAA1.
- em2emgacpail_prot heparan sulfate + H2O -> dem2emgacpail_prot heparan sulfate + H+ + palmitate in the endoplasmic reticulum. HMR_8403 (EC 3.1.-.-), encoded by PGAP1.
- m3gacpail heparan sulfate + PE-LD pool -> 1,2-diacylglycerol-LD-PE pool + m2emgacpail heparan sulfate in the endoplasmic reticulum. HMR_8394 (EC 2.7.-.-), encoded by PIGN.
- m2emgacpail heparan sulfate + PE-LD pool -> 1,2-diacylglycerol-LD-PE pool + em2emgacpail heparan sulfate in the endoplasmic reticulum. HMR_8396, encoded by PIGF or PIGO or PIGG.
- glycophosphatidylinositol-(GPI)-anchored-protein-precursor + m3gacpail heparan sulfate -> gpi_sig + m3gacpail_prot heparan sulfate in the endoplasmic reticulum. HMR_8406, encoded by PIGS and PIGU and PIGT and PIGK and GPAA1.
- m2gacpail heparan sulfate + PE-LD pool -> 1,2-diacylglycerol-LD-PE pool + memgacpail heparan sulfate in the endoplasmic reticulum. HMR_8392 (EC 2.7.-.-), encoded by PIGN.
- dolichyl-phosphate-D-mannose + memgacpail heparan sulfate -> dolichyl-phosphate + m2emgacpail heparan sulfate in the endoplasmic reticulum. HMR_8388 (EC 2.4.1.-), encoded by PIGB.
- mgacpail heparan sulfate + PE-LD pool -> 1,2-diacylglycerol-LD-PE pool + emgacpail heparan sulfate in the endoplasmic reticulum. HMR_8391 (EC 2.7.-.-), encoded by PIGN.
- dolichyl-phosphate-D-mannose + emgacpail heparan sulfate -> dolichyl-phosphate + memgacpail heparan sulfate in the endoplasmic reticulum. HMR_8387 (EC 2.4.1.-), encoded by PIGV.
- m3emgacpail heparan sulfate + PE-LD pool -> 1,2-diacylglycerol-LD-PE pool + mem2emgacpail heparan sulfate in the endoplasmic reticulum. HMR_8401, encoded by PIGF or PIGO or PIGG.
- glycophosphatidylinositol-(GPI)-anchored-protein-precursor + mem2emgacpail heparan sulfate -> gpi_sig + mem2emgacpail_prot heparan sulfate in the endoplasmic reticulum. HMR_8407, encoded by PIGS and PIGU and PIGT and PIGK and GPAA1.

Genes: PIGQ, PIGH, PIGC, PIGA, HERC3, PYURF, PIGP, PIGL, PIGW, PIGM, PIGX, PIGV, PIGB, PIGN, PIGF, PIGO, PIGG, PIGS, PIGU, PIGT, PIGK, GPAA1, PGAP1